One subsystem of AGORA2 Cutibacterium acnes HL020PA1, a genome-scale metabolic model of Cutibacterium acnes HL020PA1, version 2.01: 17 reactions and 24 genes.

1. NAD Kinase, EC 2.7.1.23
   ATP + NAD+ => ADP + H+ + NADP+  (cytosol)
   Genes: HMPREF9563_RS05045 or WP_002519392.1
   Rhea 18632; KEGG R00104; MetaNetX MNXR101882

2. NAD kinase (dTTP), EC 2.7.1.23
   dTTP + NAD+ => dTDP + H+ + NADP+  (cytosol)
   Genes: WP_002519392.1 or HMPREF9563_RS05045
   MetaNetX MNXR94325

3. NADP phosphatase, EC 3.1.3.-, 3.1.3.1, 3.1.3.2
   H2O + NADP+ => NAD+ + phosphate  (cytosol)
   Genes: WP_032497236.1

4. nicotinamide-nucleotide adenylyltransferase, EC 2.7.7.1, 2.7.7.18
   ATP + H+ + NMN => NAD+ + Diphosphate  (cytosol)
   Genes: (HMPREF9563_RS06485 or WP_002516532.1) or HMPREF9563_RS02390
   Rhea 21363; KEGG R00137; MetaNetX MNXR95841

5. NMN phosphatase, EC 3.1.3.2
   ADP + H+ + NMN => ATP + N-Ribosylnicotinamide  (cytosol)
   Genes: HMPREF9563_RS00370
   MetaNetX MNXR4644

6. Purine-Nucleoside Phosphorylase, EC 2.4.2.-, 2.4.2.1
   phosphate + N-Ribosylnicotinamide <=> H+ + Nicotinamide + alpha-D-Ribose 1-phosphate  (cytosol)
   Genes: HMPREF9563_RS05625 or WP_002519602.1
   KEGG R02294; MetaNetX MNXR103048

7. nicotinamidase, EC 3.5.1.19
   H2O + Nicotinamide => Nicotinate + Ammonium  (cytosol)
   Genes: WP_002515543.1 or HMPREF9563_RS03085
   MetaNetX MNXR83458

8. NAPRTase, EC 2.4.2.11
   H+ + Nicotinate + 5-Phospho-alpha-D-ribose 1-diphosphate => Nicotinate D-ribonucleotide + Diphosphate  (cytosol)
   Genes: HMPREF9563_RS06415 or WP_002516151.1
   MetaNetX MNXR101910

9. Nicotinate-Nucleotide Adenylyltransferase, EC 2.7.7.1, 2.7.7.18
   ATP + H+ + Nicotinate D-ribonucleotide => Deamino-NAD+ + Diphosphate  (cytosol)
   Genes: 765065.3.1892_4.peg
   Rhea 22863; KEGG R03005; MetaNetX MNXR101978

10. NAD synthase (nh3), EC 6.3.1.5, 6.3.5.1
   ATP + Deamino-NAD+ + Ammonium => AMP + H+ + NAD+ + Diphosphate  (cytosol)
   Genes: 765065.3.660.peg
   Rhea 21191; KEGG R00189; MetaNetX MNXR101897

11. NAD Synthase (Glutamine-Hydrolysing), EC 6.3.5.1
   ATP + Deamino-NAD+ + L-glutamine + H2O => AMP + L-glutamate + H+ + NAD+ + Diphosphate  (cytosol)
   Genes: HMPREF9563_RS08085
   Rhea 24387; KEGG R00257; MetaNetX MNXR97678

12. Nicotinate-nucleotide dimethylbenzimidazole phosphoribosyltransferase, EC 2.4.2.21
   5,6-Dimethylbenzimidazole + Nicotinate D-ribonucleotide => N1-(5-Phospho-alpha-D-ribosyl)-5,6-dimethylbenzimidazole + H+ + Nicotinate  (cytosol)
   Genes: WP_002518760.1 or HMPREF9563_RS02890 or HMPREF9563_RS10535
   MetaNetX MNXR3837

13. nucleotide phosphatase, EC 2.4.2.1
   H+ + Nicotinate + alpha-D-Ribose 1-phosphate <=> Nicotinate D-ribonucleoside + phosphate  (cytosol)
   Genes: HMPREF9563_RS05625 or WP_002519602.1
   MetaNetX MNXR3856

14. Nicotinate D-Ribonucleotide Phosphohydrolase, EC 3.1.3.-, 3.1.3.5
   H2O + Nicotinate D-ribonucleotide => Nicotinate D-ribonucleoside + phosphate  (cytosol)
   Genes: HMPREF9563_RS07140 or HMPREF9563_RS07145
   Rhea 30938; KEGG R03346; MetaNetX MNXR102027

15. Nicotinamide-D-Ribonucleotide Amidohydrolase, EC 3.5.1.42
   H2O + NMN <=> Ammonium + Nicotinate D-ribonucleotide  (cytosol)
   Genes: WP_002535126.1
   MetaNetX MNXR83456

16. NAD(P) transhydrogenase (B-specific), EC 1.6.1.1
   NAD+ + NADPH <=> NADH + NADP+  (cytosol)
   Genes: HMPREF9563_RS01420 or HMPREF9563_RS01425
   MetaNetX MNXR3771

17. NAD(P) transhydrogenase, EC 1.6.1.1
   2 H+ [extracellular space] + NADH [cytosol] + NADP+ [cytosol] => 2 H+ [cytosol] + NAD+ [cytosol] + NADPH [cytosol]
   Genes: HMPREF9563_RS01425 and HMPREF9563_RS01420
   MetaNetX MNXR5035

Subsystem: NAD metabolism